One subsystem of Model Exported from COBRA Toolbox (emilpaulitz/PCM), a genome-scale metabolic model of an organism or community that the file does not name: 153 reactions and 2 genes (part 1 of 2).

1. phytyl ester synthase, EC 2.3.1.-
   [FA0706] 16:0-acp [Hexadecanoyl-[acyl-carrier-protein]] [chloroplast] + [GL0201] DG(18:1(9Z)/16:2(7Z,10Z)), prokaryotic [chloroplastMembrane] → holo-[acyl-carrier-protein] [chloroplast] + [GL0301] TG(16:0_16:2(7Z,10Z)_18:1(9Z)) [plastoglobuli]
   Genes: ATKyr_1_1G49980 or ATKyr_1_3G35970

2. phytyl ester synthase, EC 2.3.1.-
   [FA0706] 18:1(9Z)-acp [Oleoyl-(acyl-carrier-protein)] [chloroplast] + [GL0201] DG(16:2(7Z,10Z)/16:2(7Z,10Z)) [chloroplastMembrane] → holo-[acyl-carrier-protein] [chloroplast] + [GL0301] TG(16:2(7Z,10Z)_16:2(7Z,10Z)_18:1(9Z)) [plastoglobuli]
   Genes: ATKyr_1_1G49980 or ATKyr_1_3G35970

3. phytyl ester synthase, EC 2.3.1.-
   [FA0706] 18:1(9Z)-acp [Oleoyl-(acyl-carrier-protein)] [chloroplast] + [GL0201] DG(16:2(7Z,10Z)/16:3(7Z,10Z,13Z)) [chloroplastMembrane] → holo-[acyl-carrier-protein] [chloroplast] + [GL0301] TG(16:2(7Z,10Z)_16:3(7Z,10Z,13Z)_18:1(9Z)) [plastoglobuli]
   Genes: ATKyr_1_1G49980 or ATKyr_1_3G35970

4. phytyl ester synthase, EC 2.3.1.-
   [FA0706] 18:1(9Z)-acp [Oleoyl-(acyl-carrier-protein)] [chloroplast] + [GL0201] DG(18:1(9Z)/16:0), prokaryotic [chloroplastMembrane] → holo-[acyl-carrier-protein] [chloroplast] + [GL0301] TG(18:1(9Z)/16:0/18:1(9Z)) [plastoglobuli]
   Genes: ATKyr_1_1G49980 or ATKyr_1_3G35970

5. phytyl ester synthase, EC 2.3.1.-
   [FA0706] 18:1(9Z)-acp [Oleoyl-(acyl-carrier-protein)] [chloroplast] + [GL0201] DG(18:1(9Z)/16:1(7Z)), prokaryotic [chloroplastMembrane] → holo-[acyl-carrier-protein] [chloroplast] + [GL0301] TG(18:1(9Z)/16:1(7Z)/18:1(9Z)) [plastoglobuli]
   Genes: ATKyr_1_1G49980 or ATKyr_1_3G35970

6. phytyl ester synthase, EC 2.3.1.-
   [FA0706] 18:1(9Z)-acp [Oleoyl-(acyl-carrier-protein)] [chloroplast] + [GL0201] DG(16:0/18:3(9Z,12Z,15Z)), eukaryotic [chloroplastMembrane] → holo-[acyl-carrier-protein] [chloroplast] + [GL0301] TG(16:0_18:1(9Z)_18:3(9Z,12Z,15Z)) [plastoglobuli]
   Genes: ATKyr_1_1G49980 or ATKyr_1_3G35970

7. phytyl ester synthase, EC 2.3.1.-
   [FA0706] 18:1(9Z)-acp [Oleoyl-(acyl-carrier-protein)] [chloroplast] + [GL0201] DG(18:1(9Z)/16:2(7Z,10Z)), prokaryotic [chloroplastMembrane] → holo-[acyl-carrier-protein] [chloroplast] + [GL0301] TG(18:1(9Z)/16:2(7Z,10Z)/18:1(9Z)) [plastoglobuli]
   Genes: ATKyr_1_1G49980 or ATKyr_1_3G35970

8. phytyl ester synthase, EC 2.3.1.-
   [FA0706] 18:1(9Z)-acp [Oleoyl-(acyl-carrier-protein)] [chloroplast] + [GL0201] DG(18:2(9Z,12Z)/16:1(7Z)), prokaryotic [chloroplastMembrane] → holo-[acyl-carrier-protein] [chloroplast] + [GL0301] TG(16:1(7Z)_18:1(9Z)_18:2(9Z,12Z)) [plastoglobuli]
   Genes: ATKyr_1_1G49980 or ATKyr_1_3G35970

9. phytyl ester synthase, EC 2.3.1.-
   [FA0706] 18:1(9Z)-acp [Oleoyl-(acyl-carrier-protein)] [chloroplast] + [GL0201] DG(18:2(9Z,12Z)/16:2(7Z,10Z)), prokaryotic [chloroplastMembrane] → holo-[acyl-carrier-protein] [chloroplast] + [GL0301] TG(16:2(7Z,10Z)_18:1(9Z)_18:2(9Z,12Z)) [plastoglobuli]
   Genes: ATKyr_1_1G49980 or ATKyr_1_3G35970

10. phytyl ester synthase, EC 2.3.1.-
   [FA0706] 18:1(9Z)-acp [Oleoyl-(acyl-carrier-protein)] [chloroplast] + [GL0201] DG(18:2(9Z,12Z)/16:3(7Z,10Z,13Z)), prokaryotic [chloroplastMembrane] → holo-[acyl-carrier-protein] [chloroplast] + [GL0301] TG(16:3(7Z,10Z,13Z)_18:1(9Z)_18:2(9Z,12Z)) [plastoglobuli]
   Genes: ATKyr_1_1G49980 or ATKyr_1_3G35970

11. phytyl ester synthase, EC 2.3.1.-
   [FA0706] 18:1(9Z)-acp [Oleoyl-(acyl-carrier-protein)] [chloroplast] + [GL0201] DG(18:3(9Z,12Z,15Z)/16:2(7Z,10Z)), prokaryotic [chloroplastMembrane] → holo-[acyl-carrier-protein] [chloroplast] + [GL0301] TG(16:2(7Z,10Z)_18:1(9Z)_18:3(9Z,12Z,15Z)) [plastoglobuli]
   Genes: ATKyr_1_1G49980 or ATKyr_1_3G35970

12. phytyl ester synthase, EC 2.3.1.-
   [FA0706] 16:0-acp [Hexadecanoyl-[acyl-carrier-protein]] [chloroplast] + [GL0201] DG(18:2(9Z,12Z)/16:1(7Z)), prokaryotic [chloroplastMembrane] → holo-[acyl-carrier-protein] [chloroplast] + [GL0301] TG(16:0_16:1(7Z)_18:2(9Z,12Z)) [plastoglobuli]
   Genes: ATKyr_1_1G49980 or ATKyr_1_3G35970

13. phytyl ester synthase, EC 2.3.1.-
   [FA0706] 18:1(9Z)-acp [Oleoyl-(acyl-carrier-protein)] [chloroplast] + [GL0201] DG(18:3(9Z,12Z,15Z)/16:3(7Z,10Z,13Z)), prokaryotic [chloroplastMembrane] → holo-[acyl-carrier-protein] [chloroplast] + [GL0301] TG(18:3(9Z,12Z,15Z)/16:3(7Z,10Z,13Z)/18:1(9Z)) [plastoglobuli]
   Genes: ATKyr_1_1G49980 or ATKyr_1_3G35970

14. phytyl ester synthase, EC 2.3.1.-
   [FA0706] 18:1(9Z)-acp [Oleoyl-(acyl-carrier-protein)] [chloroplast] + [GL0201] DG(18:1(9Z)_18:2(9Z,12Z)) [chloroplastMembrane] → holo-[acyl-carrier-protein] [chloroplast] + [GL0301] TG(18:1(9Z)/18:2(9Z,12Z)/18:1(9Z)) [plastoglobuli]
   Genes: ATKyr_1_1G49980 or ATKyr_1_3G35970

15. phytyl ester synthase, EC 2.3.1.-
   [FA0706] 18:1(9Z)-acp [Oleoyl-(acyl-carrier-protein)] [chloroplast] + [GL0201] DG(18:2(9Z,12Z)/18:2(9Z,12Z)) [chloroplastMembrane] → holo-[acyl-carrier-protein] [chloroplast] + [GL0301] TG(18:1(9Z)_18:2(9Z,12Z)_18:2(9Z,12Z)) [plastoglobuli]
   Genes: ATKyr_1_1G49980 or ATKyr_1_3G35970

16. phytyl ester synthase, EC 2.3.1.-
   [FA0706] 18:1(9Z)-acp [Oleoyl-(acyl-carrier-protein)] [chloroplast] + [GL0201] DG(18:2(9Z,12Z)_18:3(9Z,12Z,15Z)) [chloroplastMembrane] → holo-[acyl-carrier-protein] [chloroplast] + [GL0301] TG(18:1(9Z)_18:2(9Z,12Z)_18:3(9Z,12Z,15Z)) [plastoglobuli]
   Genes: ATKyr_1_1G49980 or ATKyr_1_3G35970

17. phytyl ester synthase, EC 2.3.1.-
   [FA0706] 18:1(9Z)-acp [Oleoyl-(acyl-carrier-protein)] [chloroplast] + [GL0201] DG(18:3(9Z,12Z,15Z)/18:3(9Z,12Z,15Z)) [chloroplastMembrane] → holo-[acyl-carrier-protein] [chloroplast] + [GL0301] TG(18:3(9Z,12Z,15Z)/18:3(9Z,12Z,15Z)/18:1(9Z)) [plastoglobuli]
   Genes: ATKyr_1_1G49980 or ATKyr_1_3G35970

18. phytyl ester synthase, EC 2.3.1.-
   [FA0705] CoA 18:2(9Z,12Z) [Linoleoyl-CoA] [chloroplastMembrane] + [GL0201] DG(16:1(7Z)_16:0) [chloroplastMembrane] → CoA [chloroplast] + [GL0301] TG(16:0_16:1(7Z)_18:2(9Z,12Z)) [plastoglobuli]
   Genes: ATKyr_1_1G49980 or ATKyr_1_3G35970

19. phytyl ester synthase, EC 2.3.1.-
   [FA0705] CoA 18:2(9Z,12Z) [Linoleoyl-CoA] [chloroplastMembrane] + [GL0201] DG(16:1(7Z)/16:1(7Z)) [chloroplastMembrane] → CoA [chloroplast] + [GL0301] TG(16:1(7Z)_16:1(7Z)_18:2(9Z,12Z)) [plastoglobuli]
   Genes: ATKyr_1_1G49980 or ATKyr_1_3G35970

20. phytyl ester synthase, EC 2.3.1.-
   [FA0705] CoA 18:2(9Z,12Z) [Linoleoyl-CoA] [chloroplastMembrane] + [GL0201] DG(16:1(7Z)_16:2(7Z,10Z)) [chloroplastMembrane] → CoA [chloroplast] + [GL0301] TG(16:1(7Z)_16:2(7Z,10Z)_18:2(9Z,12Z)) [plastoglobuli]
   Genes: ATKyr_1_1G49980 or ATKyr_1_3G35970

21. phytyl ester synthase, EC 2.3.1.-
   [FA0705] CoA 18:2(9Z,12Z) [Linoleoyl-CoA] [chloroplastMembrane] + [GL0201] DG(16:2(7Z,10Z)/16:2(7Z,10Z)) [chloroplastMembrane] → CoA [chloroplast] + [GL0301] TG(16:2(7Z,10Z)_16:2(7Z,10Z)_18:2(9Z,12Z)) [plastoglobuli]
   Genes: ATKyr_1_1G49980 or ATKyr_1_3G35970

22. phytyl ester synthase, EC 2.3.1.-
   [FA0706] 16:0-acp [Hexadecanoyl-[acyl-carrier-protein]] [chloroplast] + [GL0201] DG(18:2(9Z,12Z)/16:2(7Z,10Z)), prokaryotic [chloroplastMembrane] → holo-[acyl-carrier-protein] [chloroplast] + [GL0301] TG(18:2(9Z,12Z)/16:2(7Z,10Z)/16:0) [plastoglobuli]
   Genes: ATKyr_1_1G49980 or ATKyr_1_3G35970

23. phytyl ester synthase, EC 2.3.1.-
   [FA0705] CoA 18:2(9Z,12Z) [Linoleoyl-CoA] [chloroplastMembrane] + [GL0201] DG(16:2(7Z,10Z)/16:3(7Z,10Z,13Z)) [chloroplastMembrane] → CoA [chloroplast] + [GL0301] TG(16:2(7Z,10Z)_16:3(7Z,10Z,13Z)_18:2(9Z,12Z)) [plastoglobuli]
   Genes: ATKyr_1_1G49980 or ATKyr_1_3G35970

24. phytyl ester synthase, EC 2.3.1.-
   [FA0705] CoA 18:2(9Z,12Z) [Linoleoyl-CoA] [chloroplastMembrane] + [GL0201] DG(18:1(9Z)/16:0), prokaryotic [chloroplastMembrane] → CoA [chloroplast] + [GL0301] TG(16:0_18:1(9Z)_18:2(9Z,12Z)) [plastoglobuli]
   Genes: ATKyr_1_1G49980 or ATKyr_1_3G35970

25. phytyl ester synthase, EC 2.3.1.-
   [FA0705] CoA 18:2(9Z,12Z) [Linoleoyl-CoA] [chloroplastMembrane] + [GL0201] DG(18:1(9Z)/16:1(7Z)), prokaryotic [chloroplastMembrane] → CoA [chloroplast] + [GL0301] TG(16:1(7Z)_18:1(9Z)_18:2(9Z,12Z)) [plastoglobuli]
   Genes: ATKyr_1_1G49980 or ATKyr_1_3G35970

26. phytyl ester synthase, EC 2.3.1.-
   [FA0705] CoA 18:2(9Z,12Z) [Linoleoyl-CoA] [chloroplastMembrane] + [GL0201] DG(16:0/18:3(9Z,12Z,15Z)), eukaryotic [chloroplastMembrane] → CoA [chloroplast] + [GL0301] TG(16:0_18:2(9Z,12Z)_18:3(9Z,12Z,15Z)) [plastoglobuli]
   Genes: ATKyr_1_1G49980 or ATKyr_1_3G35970

27. phytyl ester synthase, EC 2.3.1.-
   [FA0705] CoA 18:2(9Z,12Z) [Linoleoyl-CoA] [chloroplastMembrane] + [GL0201] DG(18:1(9Z)/16:2(7Z,10Z)), prokaryotic [chloroplastMembrane] → CoA [chloroplast] + [GL0301] TG(16:2(7Z,10Z)_18:1(9Z)_18:2(9Z,12Z)) [plastoglobuli]
   Genes: ATKyr_1_1G49980 or ATKyr_1_3G35970

28. phytyl ester synthase, EC 2.3.1.-
   [FA0705] CoA 18:2(9Z,12Z) [Linoleoyl-CoA] [chloroplastMembrane] + [GL0201] DG(18:2(9Z,12Z)/16:1(7Z)), prokaryotic [chloroplastMembrane] → CoA [chloroplast] + [GL0301] TG(16:1(7Z)_18:2(9Z,12Z)_18:2(9Z,12Z)) [plastoglobuli]
   Genes: ATKyr_1_1G49980 or ATKyr_1_3G35970

29. phytyl ester synthase, EC 2.3.1.-
   [FA0705] CoA 18:2(9Z,12Z) [Linoleoyl-CoA] [chloroplastMembrane] + [GL0201] DG(18:2(9Z,12Z)/16:2(7Z,10Z)), prokaryotic [chloroplastMembrane] → CoA [chloroplast] + [GL0301] TG(16:2(7Z,10Z)_18:2(9Z,12Z)_18:2(9Z,12Z)) [plastoglobuli]
   Genes: ATKyr_1_1G49980 or ATKyr_1_3G35970

30. phytyl ester synthase, EC 2.3.1.-
   [FA0705] CoA 18:2(9Z,12Z) [Linoleoyl-CoA] [chloroplastMembrane] + [GL0201] DG(18:2(9Z,12Z)/16:3(7Z,10Z,13Z)), prokaryotic [chloroplastMembrane] → CoA [chloroplast] + [GL0301] TG(16:3(7Z,10Z,13Z)_18:2(9Z,12Z)_18:2(9Z,12Z)) [plastoglobuli]
   Genes: ATKyr_1_1G49980 or ATKyr_1_3G35970

31. phytyl ester synthase, EC 2.3.1.-
   [FA0705] CoA 18:2(9Z,12Z) [Linoleoyl-CoA] [chloroplastMembrane] + [GL0201] DG(18:3(9Z,12Z,15Z)/16:2(7Z,10Z)), prokaryotic [chloroplastMembrane] → CoA [chloroplast] + [GL0301] TG(16:2(7Z,10Z)_18:2(9Z,12Z)_18:3(9Z,12Z,15Z)) [plastoglobuli]
   Genes: ATKyr_1_1G49980 or ATKyr_1_3G35970

32. phytyl ester synthase, EC 2.3.1.-
   [FA0705] CoA 18:2(9Z,12Z) [Linoleoyl-CoA] [chloroplastMembrane] + [GL0201] DG(18:3(9Z,12Z,15Z)/16:3(7Z,10Z,13Z)), prokaryotic [chloroplastMembrane] → CoA [chloroplast] + [GL0301] TG(16:3(7Z,10Z,13Z)_18:2(9Z,12Z)_18:3(9Z,12Z,15Z)) [plastoglobuli]
   Genes: ATKyr_1_1G49980 or ATKyr_1_3G35970

33. phytyl ester synthase, EC 2.3.1.-
   [FA0706] 16:0-acp [Hexadecanoyl-[acyl-carrier-protein]] [chloroplast] + [GL0201] DG(18:2(9Z,12Z)/16:3(7Z,10Z,13Z)), prokaryotic [chloroplastMembrane] → holo-[acyl-carrier-protein] [chloroplast] + [GL0301] TG(18:2(9Z,12Z)/16:3(7Z,10Z,13Z)/16:0) [plastoglobuli]
   Genes: ATKyr_1_1G49980 or ATKyr_1_3G35970

34. phytyl ester synthase, EC 2.3.1.-
   [FA0705] CoA 18:2(9Z,12Z) [Linoleoyl-CoA] [chloroplastMembrane] + [GL0201] DG(18:1(9Z)_18:2(9Z,12Z)) [chloroplastMembrane] → CoA [chloroplast] + [GL0301] TG(18:1(9Z)_18:2(9Z,12Z)_18:2(9Z,12Z)) [plastoglobuli]
   Genes: ATKyr_1_1G49980 or ATKyr_1_3G35970

35. phytyl ester synthase, EC 2.3.1.-
   [FA0705] CoA 18:2(9Z,12Z) [Linoleoyl-CoA] [chloroplastMembrane] + [GL0201] DG(18:2(9Z,12Z)/18:2(9Z,12Z)) [chloroplastMembrane] → CoA [chloroplast] + [GL0301] TG(18:2(9Z,12Z)/18:2(9Z,12Z)/18:2(9Z,12Z)) [plastoglobuli]
   Genes: ATKyr_1_1G49980 or ATKyr_1_3G35970

36. phytyl ester synthase, EC 2.3.1.-
   [FA0705] CoA 18:2(9Z,12Z) [Linoleoyl-CoA] [chloroplastMembrane] + [GL0201] DG(18:2(9Z,12Z)_18:3(9Z,12Z,15Z)) [chloroplastMembrane] → CoA [chloroplast] + [GL0301] TG(18:2(9Z,12Z)_18:2(9Z,12Z)_18:3(9Z,12Z,15Z)) [plastoglobuli]
   Genes: ATKyr_1_1G49980 or ATKyr_1_3G35970

37. phytyl ester synthase, EC 2.3.1.-
   [FA0705] CoA 18:2(9Z,12Z) [Linoleoyl-CoA] [chloroplastMembrane] + [GL0201] DG(18:3(9Z,12Z,15Z)/18:3(9Z,12Z,15Z)) [chloroplastMembrane] → CoA [chloroplast] + [GL0301] TG(18:2(9Z,12Z)_18:3(9Z,12Z,15Z)_18:3(9Z,12Z,15Z)) [plastoglobuli]
   Genes: ATKyr_1_1G49980 or ATKyr_1_3G35970

38. phytyl ester synthase, EC 2.3.1.-
   [FA0705] CoA 18:3(9Z,12Z,15Z) [Linolenoyl-CoA] [chloroplastMembrane] + [GL0201] DG(16:1(7Z)_16:0) [chloroplastMembrane] → CoA [chloroplast] + [GL0301] TG(16:0_16:1(7Z)_18:3(9Z,12Z,15Z)) [plastoglobuli]
   Genes: ATKyr_1_1G49980 or ATKyr_1_3G35970

39. phytyl ester synthase, EC 2.3.1.-
   [FA0705] CoA 18:3(9Z,12Z,15Z) [Linolenoyl-CoA] [chloroplastMembrane] + [GL0201] DG(16:1(7Z)/16:1(7Z)) [chloroplastMembrane] → CoA [chloroplast] + [GL0301] TG(16:1(7Z)/16:1(7Z)/18:3(9Z,12Z,15Z)) [plastoglobuli]
   Genes: ATKyr_1_1G49980 or ATKyr_1_3G35970

40. phytyl ester synthase, EC 2.3.1.-
   [FA0705] CoA 18:3(9Z,12Z,15Z) [Linolenoyl-CoA] [chloroplastMembrane] + [GL0201] DG(16:1(7Z)_16:2(7Z,10Z)) [chloroplastMembrane] → CoA [chloroplast] + [GL0301] TG(16:1(7Z)_16:2(7Z,10Z)_18:3(9Z,12Z,15Z)) [plastoglobuli]
   Genes: ATKyr_1_1G49980 or ATKyr_1_3G35970

41. phytyl ester synthase, EC 2.3.1.-
   [FA0705] CoA 18:3(9Z,12Z,15Z) [Linolenoyl-CoA] [chloroplastMembrane] + [GL0201] DG(16:2(7Z,10Z)/16:2(7Z,10Z)) [chloroplastMembrane] → CoA [chloroplast] + [GL0301] TG(16:2(7Z,10Z)_16:2(7Z,10Z)_18:3(9Z,12Z,15Z)) [plastoglobuli]
   Genes: ATKyr_1_1G49980 or ATKyr_1_3G35970

42. phytyl ester synthase, EC 2.3.1.-
   [FA0705] CoA 18:3(9Z,12Z,15Z) [Linolenoyl-CoA] [chloroplastMembrane] + [GL0201] DG(16:2(7Z,10Z)/16:3(7Z,10Z,13Z)) [chloroplastMembrane] → CoA [chloroplast] + [GL0301] TG(16:2(7Z,10Z)_16:3(7Z,10Z,13Z)_18:3(9Z,12Z,15Z)) [plastoglobuli]
   Genes: ATKyr_1_1G49980 or ATKyr_1_3G35970

43. phytyl ester synthase, EC 2.3.1.-
   [FA0706] 16:0-acp [Hexadecanoyl-[acyl-carrier-protein]] [chloroplast] + [GL0201] DG(18:3(9Z,12Z,15Z)/16:2(7Z,10Z)), prokaryotic [chloroplastMembrane] → holo-[acyl-carrier-protein] [chloroplast] + [GL0301] TG(16:0_16:2(7Z,10Z)_18:3(9Z,12Z,15Z)) [plastoglobuli]
   Genes: ATKyr_1_1G49980 or ATKyr_1_3G35970

44. phytyl ester synthase, EC 2.3.1.-
   [FA0705] CoA 18:3(9Z,12Z,15Z) [Linolenoyl-CoA] [chloroplastMembrane] + [GL0201] DG(18:1(9Z)/16:0), prokaryotic [chloroplastMembrane] → CoA [chloroplast] + [GL0301] TG(16:0_18:1(9Z)_18:3(9Z,12Z,15Z)) [plastoglobuli]
   Genes: ATKyr_1_1G49980 or ATKyr_1_3G35970

45. phytyl ester synthase, EC 2.3.1.-
   [FA0705] CoA 18:3(9Z,12Z,15Z) [Linolenoyl-CoA] [chloroplastMembrane] + [GL0201] DG(18:1(9Z)/16:1(7Z)), prokaryotic [chloroplastMembrane] → CoA [chloroplast] + [GL0301] TG(18:1(9Z)/16:1(7Z)/18:3(9Z,12Z,15Z)) [plastoglobuli]
   Genes: ATKyr_1_1G49980 or ATKyr_1_3G35970

46. phytyl ester synthase, EC 2.3.1.-
   [FA0705] CoA 18:3(9Z,12Z,15Z) [Linolenoyl-CoA] [chloroplastMembrane] + [GL0201] DG(16:0/18:3(9Z,12Z,15Z)), eukaryotic [chloroplastMembrane] → CoA [chloroplast] + [GL0301] TG(16:0_18:3(9Z,12Z,15Z)_18:3(9Z,12Z,15Z)) [plastoglobuli]
   Genes: ATKyr_1_1G49980 or ATKyr_1_3G35970

47. phytyl ester synthase, EC 2.3.1.-
   [FA0705] CoA 18:3(9Z,12Z,15Z) [Linolenoyl-CoA] [chloroplastMembrane] + [GL0201] DG(18:1(9Z)/16:2(7Z,10Z)), prokaryotic [chloroplastMembrane] → CoA [chloroplast] + [GL0301] TG(16:2(7Z,10Z)_18:1(9Z)_18:3(9Z,12Z,15Z)) [plastoglobuli]
   Genes: ATKyr_1_1G49980 or ATKyr_1_3G35970

48. phytyl ester synthase, EC 2.3.1.-
   [FA0705] CoA 18:3(9Z,12Z,15Z) [Linolenoyl-CoA] [chloroplastMembrane] + [GL0201] DG(18:2(9Z,12Z)/16:1(7Z)), prokaryotic [chloroplastMembrane] → CoA [chloroplast] + [GL0301] TG(16:1(7Z)_18:2(9Z,12Z)_18:3(9Z,12Z,15Z)) [plastoglobuli]
   Genes: ATKyr_1_1G49980 or ATKyr_1_3G35970

49. phytyl ester synthase, EC 2.3.1.-
   [FA0705] CoA 18:3(9Z,12Z,15Z) [Linolenoyl-CoA] [chloroplastMembrane] + [GL0201] DG(18:2(9Z,12Z)/16:2(7Z,10Z)), prokaryotic [chloroplastMembrane] → CoA [chloroplast] + [GL0301] TG(16:2(7Z,10Z)_18:2(9Z,12Z)_18:3(9Z,12Z,15Z)) [plastoglobuli]
   Genes: ATKyr_1_1G49980 or ATKyr_1_3G35970

50. phytyl ester synthase, EC 2.3.1.-
   [FA0705] CoA 18:3(9Z,12Z,15Z) [Linolenoyl-CoA] [chloroplastMembrane] + [GL0201] DG(18:2(9Z,12Z)/16:3(7Z,10Z,13Z)), prokaryotic [chloroplastMembrane] → CoA [chloroplast] + [GL0301] TG(16:3(7Z,10Z,13Z)_18:2(9Z,12Z)_18:3(9Z,12Z,15Z)) [plastoglobuli]
   Genes: ATKyr_1_1G49980 or ATKyr_1_3G35970

51. phytyl ester synthase, EC 2.3.1.-
   [FA0705] CoA 18:3(9Z,12Z,15Z) [Linolenoyl-CoA] [chloroplastMembrane] + [GL0201] DG(18:3(9Z,12Z,15Z)/16:2(7Z,10Z)), prokaryotic [chloroplastMembrane] → CoA [chloroplast] + [GL0301] TG(16:2(7Z,10Z)_18:3(9Z,12Z,15Z)_18:3(9Z,12Z,15Z)) [plastoglobuli]
   Genes: ATKyr_1_1G49980 or ATKyr_1_3G35970

52. phytyl ester synthase, EC 2.3.1.-
   [FA0705] CoA 18:3(9Z,12Z,15Z) [Linolenoyl-CoA] [chloroplastMembrane] + [GL0201] DG(18:3(9Z,12Z,15Z)/16:3(7Z,10Z,13Z)), prokaryotic [chloroplastMembrane] → CoA [chloroplast] + [GL0301] TG(16:3(7Z,10Z,13Z)_18:3(9Z,12Z,15Z)_18:3(9Z,12Z,15Z)) [plastoglobuli]
   Genes: ATKyr_1_1G49980 or ATKyr_1_3G35970

53. phytyl ester synthase, EC 2.3.1.-
   [FA0705] CoA 18:3(9Z,12Z,15Z) [Linolenoyl-CoA] [chloroplastMembrane] + [GL0201] DG(18:1(9Z)_18:2(9Z,12Z)) [chloroplastMembrane] → CoA [chloroplast] + [GL0301] TG(18:1(9Z)_18:2(9Z,12Z)_18:3(9Z,12Z,15Z)) [plastoglobuli]
   Genes: ATKyr_1_1G49980 or ATKyr_1_3G35970

54. phytyl ester synthase, EC 2.3.1.-
   [FA0706] 16:0-acp [Hexadecanoyl-[acyl-carrier-protein]] [chloroplast] + [GL0201] DG(18:3(9Z,12Z,15Z)/16:3(7Z,10Z,13Z)), prokaryotic [chloroplastMembrane] → holo-[acyl-carrier-protein] [chloroplast] + [GL0301] TG(16:0_16:3(7Z,10Z,13Z)_18:3(9Z,12Z,15Z)) [plastoglobuli]
   Genes: ATKyr_1_1G49980 or ATKyr_1_3G35970

55. phytyl ester synthase, EC 2.3.1.-
   [FA0705] CoA 18:3(9Z,12Z,15Z) [Linolenoyl-CoA] [chloroplastMembrane] + [GL0201] DG(18:2(9Z,12Z)/18:2(9Z,12Z)) [chloroplastMembrane] → CoA [chloroplast] + [GL0301] TG(18:2(9Z,12Z)_18:2(9Z,12Z)_18:3(9Z,12Z,15Z)) [plastoglobuli]
   Genes: ATKyr_1_1G49980 or ATKyr_1_3G35970

56. phytyl ester synthase, EC 2.3.1.-
   [FA0705] CoA 18:3(9Z,12Z,15Z) [Linolenoyl-CoA] [chloroplastMembrane] + [GL0201] DG(18:2(9Z,12Z)_18:3(9Z,12Z,15Z)) [chloroplastMembrane] → CoA [chloroplast] + [GL0301] TG(18:2(9Z,12Z)_18:3(9Z,12Z,15Z)_18:3(9Z,12Z,15Z)) [plastoglobuli]
   Genes: ATKyr_1_1G49980 or ATKyr_1_3G35970

57. phytyl ester synthase, EC 2.3.1.-
   [FA0705] CoA 18:3(9Z,12Z,15Z) [Linolenoyl-CoA] [chloroplastMembrane] + [GL0201] DG(18:3(9Z,12Z,15Z)/18:3(9Z,12Z,15Z)) [chloroplastMembrane] → CoA [chloroplast] + [GL0301] TG(18:3(9Z,12Z,15Z)/18:3(9Z,12Z,15Z)/18:3(9Z,12Z,15Z)) [plastoglobuli]
   Genes: ATKyr_1_1G49980 or ATKyr_1_3G35970

58. phytyl ester synthase, EC 2.3.1.-
   [FA0706] 16:0-acp [Hexadecanoyl-[acyl-carrier-protein]] [chloroplast] + [GL0201] DG(18:1(9Z)_18:2(9Z,12Z)) [chloroplastMembrane] → holo-[acyl-carrier-protein] [chloroplast] + [GL0301] TG(16:0_18:1(9Z)_18:2(9Z,12Z)) [plastoglobuli]
   Genes: ATKyr_1_1G49980 or ATKyr_1_3G35970

59. phytyl ester synthase, EC 2.3.1.-
   [FA0706] 16:0-acp [Hexadecanoyl-[acyl-carrier-protein]] [chloroplast] + [GL0201] DG(18:2(9Z,12Z)/18:2(9Z,12Z)) [chloroplastMembrane] → holo-[acyl-carrier-protein] [chloroplast] + [GL0301] TG(18:2(9Z,12Z)/18:2(9Z,12Z)/16:0) [plastoglobuli]
   Genes: ATKyr_1_1G49980 or ATKyr_1_3G35970

60. phytyl ester synthase, EC 2.3.1.-
   [FA0706] 16:0-acp [Hexadecanoyl-[acyl-carrier-protein]] [chloroplast] + [GL0201] DG(18:2(9Z,12Z)_18:3(9Z,12Z,15Z)) [chloroplastMembrane] → holo-[acyl-carrier-protein] [chloroplast] + [GL0301] TG(16:0_18:2(9Z,12Z)_18:3(9Z,12Z,15Z)) [plastoglobuli]
   Genes: ATKyr_1_1G49980 or ATKyr_1_3G35970

61. phytyl ester synthase, EC 2.3.1.-
   [FA0706] 16:0-acp [Hexadecanoyl-[acyl-carrier-protein]] [chloroplast] + [GL0201] DG(18:3(9Z,12Z,15Z)/18:3(9Z,12Z,15Z)) [chloroplastMembrane] → holo-[acyl-carrier-protein] [chloroplast] + [GL0301] TG(16:0_18:3(9Z,12Z,15Z)_18:3(9Z,12Z,15Z)) [plastoglobuli]
   Genes: ATKyr_1_1G49980 or ATKyr_1_3G35970

62. phytyl ester synthase, EC 2.3.1.-
   [FA0706] 16:0-acp [Hexadecanoyl-[acyl-carrier-protein]] [chloroplast] + [GL0201] DG(16:1(7Z)_16:0) [chloroplastMembrane] → holo-[acyl-carrier-protein] [chloroplast] + [GL0301] TG(16:0_16:0_16:1(7Z)) [plastoglobuli]
   Genes: ATKyr_1_1G49980 or ATKyr_1_3G35970

63. phytyl ester synthase, EC 2.3.1.-
   [FA0705] CoA 16:1(7Z) [cis-hexadec-7-enoyl-CoA] [chloroplastMembrane] + [GL0201] DG(16:1(7Z)_16:0) [chloroplastMembrane] → CoA [chloroplast] + [GL0301] TG(16:0_16:1(7Z)_16:1(7Z)) [plastoglobuli]
   Genes: ATKyr_1_1G49980 or ATKyr_1_3G35970

64. phytyl ester synthase, EC 2.3.1.-
   [FA0705] CoA 16:1(7Z) [cis-hexadec-7-enoyl-CoA] [chloroplastMembrane] + [GL0201] DG(16:1(7Z)/16:1(7Z)) [chloroplastMembrane] → CoA [chloroplast] + [GL0301] TG(16:1(7Z)/16:1(7Z)/16:1(7Z)) [plastoglobuli]
   Genes: ATKyr_1_1G49980 or ATKyr_1_3G35970

65. phytyl ester synthase, EC 2.3.1.-
   [FA0705] CoA 16:1(7Z) [cis-hexadec-7-enoyl-CoA] [chloroplastMembrane] + [GL0201] DG(16:1(7Z)_16:2(7Z,10Z)) [chloroplastMembrane] → CoA [chloroplast] + [GL0301] TG(16:1(7Z)_16:1(7Z)_16:2(7Z,10Z)) [plastoglobuli]
   Genes: ATKyr_1_1G49980 or ATKyr_1_3G35970

66. phytyl ester synthase, EC 2.3.1.-
   [FA0705] CoA 16:1(7Z) [cis-hexadec-7-enoyl-CoA] [chloroplastMembrane] + [GL0201] DG(16:2(7Z,10Z)/16:2(7Z,10Z)) [chloroplastMembrane] → CoA [chloroplast] + [GL0301] TG(16:1(7Z)_16:2(7Z,10Z)_16:2(7Z,10Z)) [plastoglobuli]
   Genes: ATKyr_1_1G49980 or ATKyr_1_3G35970

67. phytyl ester synthase, EC 2.3.1.-
   [FA0705] CoA 16:1(7Z) [cis-hexadec-7-enoyl-CoA] [chloroplastMembrane] + [GL0201] DG(16:2(7Z,10Z)/16:3(7Z,10Z,13Z)) [chloroplastMembrane] → CoA [chloroplast] + [GL0301] TG(16:1(7Z)_16:2(7Z,10Z)_16:3(7Z,10Z,13Z)) [plastoglobuli]
   Genes: ATKyr_1_1G49980 or ATKyr_1_3G35970

68. phytyl ester synthase, EC 2.3.1.-
   [FA0705] CoA 16:1(7Z) [cis-hexadec-7-enoyl-CoA] [chloroplastMembrane] + [GL0201] DG(18:1(9Z)/16:0), prokaryotic [chloroplastMembrane] → CoA [chloroplast] + [GL0301] TG(16:0_16:1(7Z)_18:1(9Z)) [plastoglobuli]
   Genes: ATKyr_1_1G49980 or ATKyr_1_3G35970

69. phytyl ester synthase, EC 2.3.1.-
   [FA0705] CoA 16:1(7Z) [cis-hexadec-7-enoyl-CoA] [chloroplastMembrane] + [GL0201] DG(18:1(9Z)/16:1(7Z)), prokaryotic [chloroplastMembrane] → CoA [chloroplast] + [GL0301] TG(16:1(7Z)_16:1(7Z)_18:1(9Z)) [plastoglobuli]
   Genes: ATKyr_1_1G49980 or ATKyr_1_3G35970

70. phytyl ester synthase, EC 2.3.1.-
   [FA0705] CoA 16:1(7Z) [cis-hexadec-7-enoyl-CoA] [chloroplastMembrane] + [GL0201] DG(16:0/18:3(9Z,12Z,15Z)), eukaryotic [chloroplastMembrane] → CoA [chloroplast] + [GL0301] TG(16:0_16:1(7Z)_18:3(9Z,12Z,15Z)) [plastoglobuli]
   Genes: ATKyr_1_1G49980 or ATKyr_1_3G35970

71. phytyl ester synthase, EC 2.3.1.-
   [FA0705] CoA 16:1(7Z) [cis-hexadec-7-enoyl-CoA] [chloroplastMembrane] + [GL0201] DG(18:1(9Z)/16:2(7Z,10Z)), prokaryotic [chloroplastMembrane] → CoA [chloroplast] + [GL0301] TG(16:1(7Z)_16:2(7Z,10Z)_18:1(9Z)) [plastoglobuli]
   Genes: ATKyr_1_1G49980 or ATKyr_1_3G35970

72. phytyl ester synthase, EC 2.3.1.-
   [FA0706] 16:0-acp [Hexadecanoyl-[acyl-carrier-protein]] [chloroplast] + [GL0201] DG(16:1(7Z)/16:1(7Z)) [chloroplastMembrane] → holo-[acyl-carrier-protein] [chloroplast] + [GL0301] TG(16:0_16:1(7Z)_16:1(7Z)) [plastoglobuli]
   Genes: ATKyr_1_1G49980 or ATKyr_1_3G35970

73. phytyl ester synthase, EC 2.3.1.-
   [FA0705] CoA 16:1(7Z) [cis-hexadec-7-enoyl-CoA] [chloroplastMembrane] + [GL0201] DG(18:2(9Z,12Z)/16:1(7Z)), prokaryotic [chloroplastMembrane] → CoA [chloroplast] + [GL0301] TG(16:1(7Z)_16:1(7Z)_18:2(9Z,12Z)) [plastoglobuli]
   Genes: ATKyr_1_1G49980 or ATKyr_1_3G35970

74. phytyl ester synthase, EC 2.3.1.-
   [FA0705] CoA 16:1(7Z) [cis-hexadec-7-enoyl-CoA] [chloroplastMembrane] + [GL0201] DG(18:2(9Z,12Z)/16:2(7Z,10Z)), prokaryotic [chloroplastMembrane] → CoA [chloroplast] + [GL0301] TG(16:1(7Z)_16:2(7Z,10Z)_18:2(9Z,12Z)) [plastoglobuli]
   Genes: ATKyr_1_1G49980 or ATKyr_1_3G35970

75. phytyl ester synthase, EC 2.3.1.-
   [FA0705] CoA 16:1(7Z) [cis-hexadec-7-enoyl-CoA] [chloroplastMembrane] + [GL0201] DG(18:2(9Z,12Z)/16:3(7Z,10Z,13Z)), prokaryotic [chloroplastMembrane] → CoA [chloroplast] + [GL0301] TG(16:1(7Z)_16:3(7Z,10Z,13Z)_18:2(9Z,12Z)) [plastoglobuli]
   Genes: ATKyr_1_1G49980 or ATKyr_1_3G35970

76. phytyl ester synthase, EC 2.3.1.-
   [FA0705] CoA 16:1(7Z) [cis-hexadec-7-enoyl-CoA] [chloroplastMembrane] + [GL0201] DG(18:3(9Z,12Z,15Z)/16:2(7Z,10Z)), prokaryotic [chloroplastMembrane] → CoA [chloroplast] + [GL0301] TG(16:1(7Z)_16:2(7Z,10Z)_18:3(9Z,12Z,15Z)) [plastoglobuli]
   Genes: ATKyr_1_1G49980 or ATKyr_1_3G35970

77. phytyl ester synthase, EC 2.3.1.-
   [FA0705] CoA 16:1(7Z) [cis-hexadec-7-enoyl-CoA] [chloroplastMembrane] + [GL0201] DG(18:3(9Z,12Z,15Z)/16:3(7Z,10Z,13Z)), prokaryotic [chloroplastMembrane] → CoA [chloroplast] + [GL0301] TG(18:3(9Z,12Z,15Z)/16:3(7Z,10Z,13Z)/16:1(7Z)) [plastoglobuli]
   Genes: ATKyr_1_1G49980 or ATKyr_1_3G35970

Subsystem: lipid remodeling, cold stress